Organism: Rattus norvegicus
Category: Metabolic

Description
A triglyceride (TG, triacylglycerol, TAG, or triacylglyceride) is an ester derived from glycerol and three fatty acids. Triglycerides are the main constituents of body fat in humans and other animals, as well as vegetable fat. They are also present in the blood to enable the bidirectional transference of adipose fat and blood glucose from the liver, and are a major component of human skin oils (Wikipedia). De novo biosynthesis of triglycerides is also known as the phosphatidic acid pathway, and it is mainly associated with the liver and adipose tissue. All membrane-localized enzymes are coloured dark green in the image. First, dihydroxyacetone phosphate (or glycerone phosphate) from glycolysis is used by the cytosolic enzyme glycerol-3-phosphate dehydrogenase [NAD(+)] to synthesize sn-glycerol 3-phosphate. Second, the mitochondrial outer membrane enzyme glycerol-3-phosphate acyltransferase esterifies an acyl-group to the sn-1 position of sn-glycerol 3-phosphate to form 1-acyl-sn-glycerol 3-phosphate (lysophosphatidic acid or LPA). The next three steps are localized to the endoplasmic reticulum membrane. The enzyme 1-acyl-sn-glycerol-3-phosphate acyltransferase converts LPA into phosphatidic acid (1,2-diacyl-sn-glycerol 3-phosphate) by esterifying an acyl-group to the sn-2 position of the glycerol backbone. Next, magnesium-dependent phosphatidate phosphatase catalyzes the conversion of phosphatidic acid into diacylglycerol. Last, the enzyme diacylglycerol O-acyltransferase synthesizes triacylglycerol from diacylglycerol and a fatty acyl-CoA.

Reactions
1. NADH + Dihydroxyacetone phosphate + Hydrogen Ion => NAD + Glycerol 3-phosphate; enzyme: Glycerol-3-phosphate dehydrogenase [NAD(+)], cytoplasmic (Gpd1l)
2. Heneicosanoyl-CoA + Glycerol 3-phosphate => Coenzyme A + LPA(21:0/0:0); enzyme: Glycerol-3-phosphate acyltransferase 2, mitochondrial (Gpat2)
3. Transport: LPA(21:0/0:0) [Mitochondrial Outer Membrane] => LPA(21:0/0:0) [Endoplasmic Reticulum Membrane]
4. Anteisoheneicosanoyl-CoA + LPA(21:0/0:0) => Coenzyme A + PA(21:0/a-21:0); enzyme: 1-acylglycerol-3-phosphate O-acyltransferase 1
5. PA(21:0/a-21:0) + Water => DG(21:0/a-21:0/0:0) + Phosphate; enzyme: Lipin 2
6. DG(21:0/a-21:0/0:0) + Isotetradecanoyl-CoA => Coenzyme A + TG(21:0/a-21:0/i-14:0); enzyme: Diacylglycerol O-acyltransferase (Dgat1)

Linked pathways
Glycolysis via Dihydroxyacetone phosphate

Proteins
Glycerol-3-phosphate dehydrogenase [NAD(+)] (Gpd1l, D3ZAP9); Glycerol-3-phosphate acyltransferase 2, mitochondrial (Gpat2, D3ZI76); 1-acylglycerol-3-phosphate O-acyltransferase 1; Lipin 2; Diacylglycerol O-acyltransferase 1 (Dgat1, Q9ERM3)

Metabolites
Anteisoheneicosanoyl-CoA; Coenzyme A; DG(21:0/a-21:0/0:0); Dihydroxyacetone phosphate; Glycerol 3-phosphate; Heneicosanoyl-CoA; Hydrogen Ion; Isotetradecanoyl-CoA; LPA(21:0/0:0); NAD; NADH; PA(21:0/a-21:0); Phosphate; TG(21:0/a-21:0/i-14:0); Water

Pathway: De Novo Triacylglycerol Biosynthesis TG(21:0/a-21:0/i-14:0) (SMP0105952, PW106993)